Pyrimidine catabolism in Prevotella shahii JCM 12083
Subsystem of AGORA 1.03 Prevotella shahii JCM 12083, a genome-scale metabolic model of Prevotella shahii JCM 12083. It holds 12 reactions and 12 genes.

1. DCMP Deaminase, EC 3.5.4.12
   dCMP + H2O + H+ ⇌ dUMP + Ammonium  (cytosol)
   Genes: g.242275.CDS.443

2. 5-Nucleotidase (dUMP), EC 3.1.3.5, 3.1.3.89
   dUMP + H2O → Deoxyuridine + phosphate  (cytosol)
   Genes: (g.242275.CDS.2976 or g.242275.CDS.2732 or g.242275.CDS.1513 or g.242275.CDS.1365) or g.242275.CDS.2560

3. dCTP aminohydrolase (dUMP-forming)
   dCTP + 2 H2O → dUMP + Ammonium + Diphosphate  (cytosol)
   Genes: g.242275.CDS.302

4. Dihydropyrimidinase (5, 6-Dihydrouracil), EC 3.5.2.2
   5,6-dihydrouracil + H2O → N-carbamoyl-beta-alaninate + H+  (cytosol)
   Genes: g.242275.CDS.3087

5. Dihydropyrimidinase (Dihydrothymine), EC 3.5.2.2
   5,6-dihydrothymine + H2O → 3-Ureidoisobutyrate + H+  (cytosol)
   Genes: g.242275.CDS.3087

6. DUTP Diphosphatase, EC 3.6.1.-, 3.6.1.23, 3.6.1.9
   dUTP + H2O → dUMP + H+ + Diphosphate  (cytosol)
   Genes: g.242275.CDS.631 or g.242275.CDS.1603

7. 5-Nucleotidase (UMP), EC 3.1.3.5
   H2O + UMP → phosphate + Uridine  (cytosol)
   Genes: g.242275.CDS.1513 or g.242275.CDS.2732 or g.242275.CDS.1365 or g.242275.CDS.2976

8. 5-Nucleotidase (dCMP), EC 3.1.3.5, 3.1.3.89
   dCMP + H2O → Deoxycytidine + phosphate  (cytosol)
   Genes: g.242275.CDS.2976 or g.242275.CDS.1513 or g.242275.CDS.2732 or g.242275.CDS.1365

9. Deoxycytidine Deaminase, EC 3.5.4.5
   Deoxycytidine + H2O + H+ → Deoxyuridine + Ammonium  (cytosol)
   Genes: g.242275.CDS.302 or (g.242275.CDS.811 or g.242275.CDS.186)

10. 5-Nucleotidase (CMP), EC 3.1.3.5, 3.1.3.91
   CMP + H2O → Cytidine + phosphate  (cytosol)
   Genes: g.242275.CDS.1365 or g.242275.CDS.2732 or g.242275.CDS.1513 or g.242275.CDS.2976

11. Cytidine Deaminase, EC 3.5.4.5
   Cytidine + H2O + H+ → Ammonium + Uridine  (cytosol)
   Genes: g.242275.CDS.302 or (g.242275.CDS.811 or g.242275.CDS.186)

12. 5-Nucleotidase (dTMP), EC 3.1.3.35, 3.1.3.5, 3.1.3.89
   dTMP + H2O → phosphate + Thymidine  (cytosol)
   Genes: g.242275.CDS.2976 or g.242275.CDS.1513 or g.242275.CDS.2732 or g.242275.CDS.1365